Biosynthesis of secondary metabolites - Micrococcus yunnanensis (part 1 of 2)
KEGG pathway myu01110
Organism: Micrococcus yunnanensis (Prokaryotes > Bacteria > Actinomycetota > Micrococcus)
Genes are placed on KEGG's reference pathway by orthology. The organism may not use every step.
Only part of this genome's gene assignments is listed here.
Class: Pathway map

[Valine/isoleucine biosynthesis, pyruvate => valine / 2-oxobutanoate => isoleucine (module M00019, complete in this genome)]
Step 1: Pyruvate <=> (S)-2-Acetolactate. (S)-2-Acetolactate + CO2 <=> 2 Pyruvate (R00226, EC 2.2.1.6). Catalysed by acetolactate synthase I/II/III large subunit: M8233_01960, M8233_04000, M8233_10305; acetolactate synthase I/III small subunit: ilvN (M8233_04005).
Step 2: (S)-2-Acetolactate <=> 3-Hydroxy-3-methyl-2-oxobutanoic acid (R05071, EC 1.1.1.86). Catalysed by ketol-acid reductoisomerase: ilvC (M8233_04010).
Step 3: 3-Hydroxy-3-methyl-2-oxobutanoic acid <=> (R)-2,3-Dihydroxy-3-methylbutanoate. (R)-2,3-Dihydroxy-3-methylbutanoate + NADP+ <=> 3-Hydroxy-3-methyl-2-oxobutanoic acid + NADPH + H+ (R04440, EC 1.1.1.86). Catalysed by ketol-acid reductoisomerase: ilvC.
- Alternative to steps 2-3: (S)-2-Acetolactate => (R)-2,3-Dihydroxy-3-methylbutanoate. (R)-2,3-Dihydroxy-3-methylbutanoate + NADP+ <=> (S)-2-Acetolactate + NADPH + H+ (R04439, EC 1.1.1.86). Catalysed by ketol-acid reductoisomerase: ilvC.
Step 4: (R)-2,3-Dihydroxy-3-methylbutanoate <=> 3-Methyl-2-oxobutanoic acid. (R)-2,3-Dihydroxy-3-methylbutanoate <=> 3-Methyl-2-oxobutanoic acid + H2O (R04441, EC 4.2.1.9). Catalysed by dihydroxy-acid dehydratase: ilvD (M8233_03980).
Step 5: 3-Methyl-2-oxobutanoic acid <=> L-Valine. L-Valine + 2-Oxoglutarate <=> 3-Methyl-2-oxobutanoic acid + L-Glutamate (R01214, EC 2.6.1.42). Catalysed by branched-chain amino acid aminotransferase: M8233_04035.
Step 6: New starting compound: 2-Oxobutanoate <=> (S)-2-Aceto-2-hydroxybutanoate. Pyruvate + 2-Oxobutanoate <=> (S)-2-Aceto-2-hydroxybutanoate + CO2 (R08648, EC 2.2.1.6). Catalysed by acetolactate synthase I/II/III large subunit: M8233_01960, M8233_04000, M8233_10305; acetolactate synthase I/III small subunit: ilvN.
Step 7: (S)-2-Aceto-2-hydroxybutanoate <=> (R)-3-Hydroxy-3-methyl-2-oxopentanoate (R05069, EC 1.1.1.86). Catalysed by ketol-acid reductoisomerase: ilvC.
Step 8: (R)-3-Hydroxy-3-methyl-2-oxopentanoate <=> (R)-2,3-Dihydroxy-3-methylpentanoate. (R)-2,3-Dihydroxy-3-methylpentanoate + NADP+ <=> (R)-3-Hydroxy-3-methyl-2-oxopentanoate + NADPH + H+ (R05068, EC 1.1.1.86). Catalysed by ketol-acid reductoisomerase: ilvC.
Step 9: (R)-2,3-Dihydroxy-3-methylpentanoate <=> (S)-3-Methyl-2-oxopentanoic acid. (R)-2,3-Dihydroxy-3-methylpentanoate <=> (S)-3-Methyl-2-oxopentanoic acid + H2O (R05070, EC 4.2.1.9). Catalysed by dihydroxy-acid dehydratase: ilvD.
Step 10: (S)-3-Methyl-2-oxopentanoic acid <=> L-Isoleucine. L-Isoleucine + 2-Oxoglutarate <=> (S)-3-Methyl-2-oxopentanoic acid + L-Glutamate (R02199, EC 2.6.1.42). Catalysed by branched-chain amino acid aminotransferase: M8233_04035.

[Histidine biosynthesis, PRPP => histidine (module M00026, complete in this genome)]
Step 1: 5-Phospho-alpha-D-ribose 1-diphosphate <=> 1-(5-Phospho-D-ribosyl)-ATP. 1-(5-Phospho-D-ribosyl)-ATP + Diphosphate <=> ATP + 5-Phospho-alpha-D-ribose 1-diphosphate (R01071, EC 2.4.2.17). Catalysed by ATP phosphoribosyltransferase: hisG (M8233_05140).
Step 2: 1-(5-Phospho-D-ribosyl)-ATP <=> Phosphoribosyl-AMP. 1-(5-Phospho-D-ribosyl)-ATP + H2O <=> Phosphoribosyl-AMP + Diphosphate (R04035, EC 3.6.1.31). Catalysed by phosphoribosyl-ATP pyrophosphohydrolase: M8233_05135.
Step 3: Phosphoribosyl-AMP <=> 5-(5-Phospho-D-ribosylaminoformimino)-1-(5-phosphoribosyl)-imidazole-4-carboxamide. Phosphoribosyl-AMP + H2O <=> 5-(5-Phospho-D-ribosylaminoformimino)-1-(5-phosphoribosyl)-imidazole-4-carboxamide (R04037, EC 3.5.4.19). Catalysed by phosphoribosyl-AMP cyclohydrolase: hisI (M8233_05150).
Step 4: 5-(5-Phospho-D-ribosylaminoformimino)-1-(5-phosphoribosyl)-imidazole-4-carboxamide <=> N-(5'-Phospho-D-1'-ribulosylformimino)-5-amino-1-(5''-phospho-D-ribosyl)-4-imidazolecarboxamide (R04640, EC 5.3.1.16). Catalysed by phosphoribosyl isomerase A: priA (M8233_03425).
Step 5: N-(5'-Phospho-D-1'-ribulosylformimino)-5-amino-1-(5''-phospho-D-ribosyl)-4-imidazolecarboxamide <=> D-erythro-1-(Imidazol-4-yl)glycerol 3-phosphate. N-(5'-Phospho-D-1'-ribulosylformimino)-5-amino-1-(5''-phospho-D-ribosyl)-4-imidazolecarboxamide + L-Glutamine <=> D-erythro-1-(Imidazol-4-yl)glycerol 3-phosphate + 1-(5'-Phosphoribosyl)-5-amino-4-imidazolecarboxamide + L-Glutamate (R04558, EC 4.3.2.10). Catalysed by imidazole glycerol-phosphate synthase subunit HisF: hisF (M8233_05145); imidazole glycerol-phosphate synthase subunit HisH: hisH (M8233_03415).
Step 6: D-erythro-1-(Imidazol-4-yl)glycerol 3-phosphate <=> 3-(Imidazol-4-yl)-2-oxopropyl phosphate. D-erythro-1-(Imidazol-4-yl)glycerol 3-phosphate <=> 3-(Imidazol-4-yl)-2-oxopropyl phosphate + H2O (R03457, EC 4.2.1.19). Catalysed by imidazoleglycerol-phosphate dehydratase: hisB (M8233_03410).
Step 7: 3-(Imidazol-4-yl)-2-oxopropyl phosphate <=> L-Histidinol phosphate. L-Histidinol phosphate + 2-Oxoglutarate <=> 3-(Imidazol-4-yl)-2-oxopropyl phosphate + L-Glutamate (R03243, EC 2.6.1.9). Catalysed by histidinol-phosphate aminotransferase: M8233_03405, M8233_09655.
Step 8: L-Histidinol phosphate <=> L-Histidinol. L-Histidinol phosphate + H2O <=> L-Histidinol + Orthophosphate (R03013, EC 3.1.3.15). Catalysed by histidinol-phosphatase: hisN (M8233_03565).
Step 9: L-Histidinol <=> L-Histidinal. L-Histidinol + NAD+ <=> L-Histidinal + NADH + H+ (R03012, EC 1.1.1.23). Catalysed by histidinol dehydrogenase: hisD (M8233_09175).
Step 10: L-Histidinal <=> L-Histidine. L-Histidinal + H2O + NAD+ <=> L-Histidine + NADH + H+ (R01163, EC 1.1.1.23). Catalysed by histidinol dehydrogenase: hisD.

[C5 isoprenoid biosynthesis, non-mevalonate pathway (module M00096, complete in this genome)]
Step 1: D-Glyceraldehyde 3-phosphate + Pyruvate <=> 1-Deoxy-D-xylulose 5-phosphate. Pyruvate + D-Glyceraldehyde 3-phosphate <=> 1-Deoxy-D-xylulose 5-phosphate + CO2 (R05636, EC 2.2.1.7). Catalysed by 1-deoxy-D-xylulose-5-phosphate synthase: dxs (M8233_06210).
Step 2: 1-Deoxy-D-xylulose 5-phosphate <=> 2-C-Methyl-D-erythritol 4-phosphate. 2-C-Methyl-D-erythritol 4-phosphate + NADP+ <=> 1-Deoxy-D-xylulose 5-phosphate + NADPH + H+ (R05688, EC 1.1.1.267). Catalysed by 1-deoxy-D-xylulose-5-phosphate reductoisomerase: dxr (M8233_03195).
Step 3: 2-C-Methyl-D-erythritol 4-phosphate <=> 4-(Cytidine 5'-diphospho)-2-C-methyl-D-erythritol. 2-C-Methyl-D-erythritol 4-phosphate + CTP <=> 4-(Cytidine 5'-diphospho)-2-C-methyl-D-erythritol + Diphosphate (R05633, EC 2.7.7.60). Catalysed by 2-C-methyl-D-erythritol 4-phosphate cytidylyltransferase / 2-C-methyl-D-erythritol 2,4-cyclodiphosphate synthase: ispF (M8233_01655).
Step 4: 4-(Cytidine 5'-diphospho)-2-C-methyl-D-erythritol <=> 2-Phospho-4-(cytidine 5'-diphospho)-2-C-methyl-D-erythritol. 4-(Cytidine 5'-diphospho)-2-C-methyl-D-erythritol + ATP <=> 2-Phospho-4-(cytidine 5'-diphospho)-2-C-methyl-D-erythritol + ADP (R05634, EC 2.7.1.148). Catalysed by 4-diphosphocytidyl-2-C-methyl-D-erythritol kinase: M8233_02470.
Step 5: 2-Phospho-4-(cytidine 5'-diphospho)-2-C-methyl-D-erythritol <=> 2-C-Methyl-D-erythritol 2,4-cyclodiphosphate. 2-Phospho-4-(cytidine 5'-diphospho)-2-C-methyl-D-erythritol <=> 2-C-Methyl-D-erythritol 2,4-cyclodiphosphate + CMP (R05637, EC 4.6.1.12). Catalysed by 2-C-methyl-D-erythritol 4-phosphate cytidylyltransferase / 2-C-methyl-D-erythritol 2,4-cyclodiphosphate synthase: ispF.
Step 6: 2-C-Methyl-D-erythritol 2,4-cyclodiphosphate <=> 1-Hydroxy-2-methyl-2-butenyl 4-diphosphate. 2-C-Methyl-D-erythritol 2,4-cyclodiphosphate + 2 Reduced ferredoxin <=> 1-Hydroxy-2-methyl-2-butenyl 4-diphosphate + H2O + 2 Oxidized ferredoxin (R08689, EC 1.17.7.1). Catalysed by (E)-4-hydroxy-3-methylbut-2-enyl-diphosphate synthase: ispG (M8233_03205). Alternatively: 1-Hydroxy-2-methyl-2-butenyl 4-diphosphate + H2O + Oxidized flavodoxin <=> 2-C-Methyl-D-erythritol 2,4-cyclodiphosphate + Reduced flavodoxin (R10859, EC 1.17.7.3). Catalysed by (E)-4-hydroxy-3-methylbut-2-enyl-diphosphate synthase: ispG.
Step 7: 1-Hydroxy-2-methyl-2-butenyl 4-diphosphate <=> Isopentenyl diphosphate. 1-Hydroxy-2-methyl-2-butenyl 4-diphosphate + 2 Reduced ferredoxin + 2 H+ <=> Isopentenyl diphosphate + 2 Oxidized ferredoxin + H2O (R05884, EC 1.17.7.4). Catalysed by 4-hydroxy-3-methylbut-2-en-1-yl diphosphate reductase: M8233_07770.
Step 8: Isopentenyl diphosphate <=> Dimethylallyl diphosphate (R01123, EC 5.3.3.2). Catalysed by isopentenyl-diphosphate Delta-isomerase: idi (M8233_10195).

[Glyoxylate cycle (module M00012, complete in this genome)]
Step 1: Acetyl-CoA + Oxaloacetate <=> Citrate. Citrate + CoA <=> Acetyl-CoA + H2O + Oxaloacetate (R00351, EC 2.3.3.1, 2.3.3.5). Catalysed by citrate synthase: M8233_06800, M8233_07405.
Step 2: Citrate <=> cis-Aconitate. Citrate <=> cis-Aconitate + H2O (R01325, EC 4.2.1.3). Catalysed by aconitate hydratase: acnA (M8233_06245).
Step 3: cis-Aconitate <=> Isocitrate. Isocitrate <=> cis-Aconitate + H2O (R01900, EC 4.2.1.3). Catalysed by aconitate hydratase: acnA.
Step 4: Isocitrate <=> Glyoxylate. Isocitrate <=> Succinate + Glyoxylate (R00479, EC 4.1.3.1). Catalysed by isocitrate/methylisocitrate lyase: aceA (M8233_00780).
Step 5: Acetyl-CoA + Glyoxylate <=> (S)-Malate. (S)-Malate + CoA <=> Acetyl-CoA + H2O + Glyoxylate (R00472, EC 2.3.3.9). Catalysed by malate synthase: aceB (M8233_00785).
Step 6: (S)-Malate <=> Oxaloacetate. (S)-Malate + NAD+ <=> Oxaloacetate + NADH + H+ (R00342, EC 1.1.1.37). Catalysed by malate dehydrogenase: M8233_00195.

[Threonine biosynthesis, aspartate => homoserine => threonine (module M00018, complete in this genome)]
Step 1: L-Aspartate <=> 4-Phospho-L-aspartate. ATP + L-Aspartate <=> ADP + 4-Phospho-L-aspartate (R00480, EC 2.7.2.4). Catalysed by aspartate kinase: M8233_01105.
Step 2: 4-Phospho-L-aspartate <=> L-Aspartate 4-semialdehyde. L-Aspartate 4-semialdehyde + Orthophosphate + NADP+ <=> 4-Phospho-L-aspartate + NADPH + H+ (R02291, EC 1.2.1.11). Catalysed by aspartate-semialdehyde dehydrogenase: asd (M8233_08365).
Step 3: L-Aspartate 4-semialdehyde <=> L-Homoserine. L-Homoserine + NAD+ <=> L-Aspartate 4-semialdehyde + NADH + H+ (R01773, EC 1.1.1.3). Catalysed by homoserine dehydrogenase: M8233_03740. Alternatively: L-Homoserine + NADP+ <=> L-Aspartate 4-semialdehyde + NADPH + H+ (R01775, EC 1.1.1.3). Catalysed by homoserine dehydrogenase: M8233_03740.
Step 4: L-Homoserine <=> O-Phospho-L-homoserine. ATP + L-Homoserine <=> ADP + O-Phospho-L-homoserine (R01771, EC 2.7.1.39). Catalysed by homoserine kinase: thrB (M8233_03750).
Step 5: O-Phospho-L-homoserine <=> L-Threonine. O-Phospho-L-homoserine + H2O <=> L-Threonine + Orthophosphate (R01466, EC 4.2.3.1). Catalysed by threonine synthase: thrC (M8233_03745).

[Leucine biosynthesis, 2-oxoisovalerate => 2-oxoisocaproate (module M00432, complete in this genome)]
Step 1: 3-Methyl-2-oxobutanoic acid + Acetyl-CoA <=> alpha-Isopropylmalate. alpha-Isopropylmalate + CoA <=> Acetyl-CoA + 3-Methyl-2-oxobutanoic acid + H2O (R01213, EC 2.3.3.13). Catalysed by 2-isopropylmalate synthase: leuA (M8233_05835).
Step 2: alpha-Isopropylmalate <=> (2R,3S)-3-Isopropylmalate. alpha-Isopropylmalate <=> 2-Isopropylmaleate + H2O (R03968, EC 4.2.1.33). Catalysed by 3-isopropylmalate/(R)-2-methylmalate dehydratase large subunit: leuC (M8233_04105); 3-isopropylmalate/(R)-2-methylmalate dehydratase small subunit: leuD (M8233_04110). Then: (2R,3S)-3-Isopropylmalate <=> 2-Isopropylmaleate + H2O (R04001, EC 4.2.1.33). Catalysed by 3-isopropylmalate/(R)-2-methylmalate dehydratase large subunit: leuC; 3-isopropylmalate/(R)-2-methylmalate dehydratase small subunit: leuD.
Step 3: (2R,3S)-3-Isopropylmalate => 4-Methyl-2-oxopentanoate. (2R,3S)-3-Isopropylmalate + NAD+ <=> (2S)-2-Isopropyl-3-oxosuccinate + NADH + H+ (R04426, EC 1.1.1.85). Catalysed by 3-isopropylmalate dehydrogenase: M8233_04030. Then: 4-Methyl-2-oxopentanoate + CO2 <=> (2S)-2-Isopropyl-3-oxosuccinate (R01652). Non-enzymatic.

[dTDP-L-Rha biosynthesis, Glc-1P => dTDP-L-Rha (module M00793, complete in this genome)]
Step 1: D-Glucose 1-phosphate <=> dTDP-glucose. dTTP + D-Glucose 1-phosphate <=> Diphosphate + dTDP-glucose (R02328, EC 2.7.7.24). Catalysed by glucose-1-phosphate thymidylyltransferase: rfbA (M8233_02580).
Step 2: dTDP-glucose <=> dTDP-4-oxo-6-deoxy-D-glucose. dTDP-glucose <=> dTDP-4-oxo-6-deoxy-D-glucose + H2O (R06513, EC 4.2.1.46). Catalysed by dTDP-glucose 4,6-dehydratase: rfbB (M8233_02610).
Step 3: dTDP-4-oxo-6-deoxy-D-glucose <=> dTDP-4-dehydro-beta-L-rhamnose (R06514, EC 5.1.3.13). Catalysed by dTDP-4-dehydrorhamnose 3,5-epimerase/reductase: M8233_02615.
Step 4: dTDP-4-dehydro-beta-L-rhamnose <=> dTDP-L-rhamnose. dTDP-L-rhamnose + NADP+ <=> dTDP-4-dehydro-beta-L-rhamnose + NADPH + H+ (R02777, EC 1.1.1.133). Catalysed by dTDP-4-dehydrorhamnose 3,5-epimerase/reductase: M8233_02615.

[C10-C20 isoprenoid biosynthesis, bacteria (module M00364, complete in this genome)]
Step 1: Dimethylallyl diphosphate + Isopentenyl diphosphate <=> Geranyl diphosphate. Dimethylallyl diphosphate + Isopentenyl diphosphate <=> Diphosphate + Geranyl diphosphate (R01658, EC 2.5.1.1). Catalysed by geranylgeranyl diphosphate synthase, type I: M8233_06585.
Step 2: Geranyl diphosphate + Isopentenyl diphosphate <=> trans,trans-Farnesyl diphosphate. Geranyl diphosphate + Isopentenyl diphosphate <=> Diphosphate + trans,trans-Farnesyl diphosphate (R02003, EC 2.5.1.10). Catalysed by geranylgeranyl diphosphate synthase, type I: M8233_06585.
Step 3: trans,trans-Farnesyl diphosphate + Isopentenyl diphosphate <=> Geranylgeranyl diphosphate. trans,trans-Farnesyl diphosphate + Isopentenyl diphosphate <=> Diphosphate + Geranylgeranyl diphosphate (R02061, EC 2.5.1.29). Catalysed by geranylgeranyl diphosphate synthase, type I: M8233_06585.

[Cysteine biosynthesis, serine => cysteine (module M00021, complete in this genome)]
Step 1: L-Serine <=> O-Acetyl-L-serine. L-Serine + Acetyl-CoA <=> O-Acetyl-L-serine + CoA (R00586, EC 2.3.1.30). Catalysed by serine O-acetyltransferase: cysE (M8233_04410).
Step 2: O-Acetyl-L-serine + Hydrogen sulfide <=> L-Cysteine. O-Acetyl-L-serine + Hydrogen sulfide <=> L-Cysteine + Acetate (R00897, EC 2.5.1.47). Catalysed by cysteine synthase: cysK (M8233_04415).

[Riboflavin biosynthesis, plants and bacteria, GTP => riboflavin/FMN/FAD (module M00125, partly present)]
Step 1: GTP <=> 2,5-Diamino-6-(5-phospho-D-ribosylamino)pyrimidin-4(3H)-one. GTP + 4 H2O <=> Formate + 2,5-Diamino-6-(5-phospho-D-ribosylamino)pyrimidin-4(3H)-one + 2 Orthophosphate (R00425, EC 3.5.4.25). Catalysed by 3,4-dihydroxy 2-butanone 4-phosphate synthase / GTP cyclohydrolase II: M8233_05060.
Step 2: 2,5-Diamino-6-(5-phospho-D-ribosylamino)pyrimidin-4(3H)-one <=> 5-Amino-6-(5'-phosphoribosylamino)uracil. 2,5-Diamino-6-(5-phospho-D-ribosylamino)pyrimidin-4(3H)-one + H2O <=> 5-Amino-6-(5'-phosphoribosylamino)uracil + Ammonia (R03459, EC 3.5.4.26). Catalysed by diaminohydroxyphosphoribosylaminopyrimidine deaminase / 5-amino-6-(5-phosphoribosylamino)uracil reductase: ribD (M8233_05050).
Step 3: 5-Amino-6-(5'-phosphoribosylamino)uracil <=> 5-Amino-6-(5'-phospho-D-ribitylamino)uracil. 5-Amino-6-(5'-phospho-D-ribitylamino)uracil + NADP+ <=> 5-Amino-6-(5'-phosphoribosylamino)uracil + NADPH + H+ (R03458, EC 1.1.1.193). Catalysed by diaminohydroxyphosphoribosylaminopyrimidine deaminase / 5-amino-6-(5-phosphoribosylamino)uracil reductase: ribD.
Step 4: 5-Amino-6-(5'-phospho-D-ribitylamino)uracil <=> 5-Amino-6-(1-D-ribitylamino)uracil. Reaction R07280.
Step 5: New starting compound: D-Ribulose 5-phosphate <=> L-3,4-Dihydroxybutan-2-one 4-phosphate. D-Ribulose 5-phosphate <=> L-3,4-Dihydroxybutan-2-one 4-phosphate + Formate (R07281, EC 4.1.99.12). Catalysed by 3,4-dihydroxy 2-butanone 4-phosphate synthase / GTP cyclohydrolase II: M8233_05060.
Step 6: 5-Amino-6-(1-D-ribitylamino)uracil + L-3,4-Dihydroxybutan-2-one 4-phosphate <=> 6,7-Dimethyl-8-(D-ribityl)lumazine. 5-Amino-6-(1-D-ribitylamino)uracil + L-3,4-Dihydroxybutan-2-one 4-phosphate <=> 6,7-Dimethyl-8-(D-ribityl)lumazine + 2 H2O + Orthophosphate (R04457, EC 2.5.1.78). Catalysed by 6,7-dimethyl-8-ribityllumazine synthase: ribH (M8233_05065).
Step 7: 6,7-Dimethyl-8-(D-ribityl)lumazine <=> Riboflavin. 2 6,7-Dimethyl-8-(D-ribityl)lumazine <=> Riboflavin + 5-Amino-6-(1-D-ribitylamino)uracil (R00066, EC 2.5.1.9). Catalysed by riboflavin synthase: M8233_05055.
Step 8: Riboflavin <=> FMN. ATP + Riboflavin <=> ADP + FMN (R00549, EC 2.7.1.26). Catalysed by riboflavin kinase / FMN adenylyltransferase: M8233_03265.
Step 9: FMN <=> FAD. ATP + FMN <=> Diphosphate + FAD (R00161, EC 2.7.7.2). Catalysed by riboflavin kinase / FMN adenylyltransferase: M8233_03265.

[Heme biosynthesis, plants and bacteria, glutamate => heme (module M00121, partly present)]
Step 1: L-Glutamate <=> L-Glutamyl-tRNA(Glu). tRNA(Glu) + L-Glutamate + ATP <=> L-Glutamyl-tRNA(Glu) + Diphosphate + AMP (R05578, EC 6.1.1.17). Catalysed by glutamyl-tRNA synthetase: gluQRS (M8233_01135), gltX (M8233_04055).
Step 2: L-Glutamyl-tRNA(Glu) <=> (S)-4-Amino-5-oxopentanoate. L-Glutamyl-tRNA(Glu) + NADPH + H+ <=> (S)-4-Amino-5-oxopentanoate + tRNA(Glu) + NADP+ (R04109, EC 1.2.1.70). Catalysed by glutamyl-tRNA reductase: M8233_07280.
Step 3: (S)-4-Amino-5-oxopentanoate <=> 5-Aminolevulinate. 5-Aminolevulinate <=> (S)-4-Amino-5-oxopentanoate (R02272, EC 5.4.3.8). Catalysed by glutamate-1-semialdehyde 2,1-aminomutase: hemL (M8233_07225).
Step 4: 5-Aminolevulinate <=> Porphobilinogen. 2 5-Aminolevulinate <=> Porphobilinogen + 2 H2O (R00036, EC 4.2.1.24). Catalysed by porphobilinogen synthase: hemB (M8233_07230).
Step 5: Porphobilinogen <=> Hydroxymethylbilane. 4 Porphobilinogen + H2O <=> Hydroxymethylbilane + 4 Ammonia (R00084, EC 2.5.1.61). Catalysed by hydroxymethylbilane synthase: hemC (M8233_07255).
Step 6: Hydroxymethylbilane <=> Uroporphyrinogen III. Reaction R03165.
Step 7: Uroporphyrinogen III <=> Coproporphyrinogen III. Uroporphyrinogen III <=> Coproporphyrinogen III + 4 CO2 (R03197, EC 4.1.1.37). Catalysed by uroporphyrinogen decarboxylase: hemE (M8233_07275).
Step 8: Coproporphyrinogen III <=> Protoporphyrinogen IX. Reaction R03220 or R06895.
Step 9: Protoporphyrinogen IX <=> Protoporphyrin. Protoporphyrinogen IX + 3 Oxygen <=> Protoporphyrin + 3 Hydrogen peroxide (R03222, EC 1.3.3.4). Catalysed by protoporphyrinogen/coproporphyrinogen III oxidase: M8233_07270.
Step 10: Protoporphyrin <=> Heme. Protoporphyrin + Fe2+ <=> Heme + 2 H+ (R00310, EC 4.98.1.1). Catalysed by protoporphyrin/coproporphyrin ferrochelatase: M8233_07260.

[Lysine biosynthesis, DAP aminotransferase pathway, aspartate => lysine (module M00527, partly present)]
Step 1: L-Aspartate <=> 4-Phospho-L-aspartate. Reaction R00480 (M8233_01105), as in step 1 of module M00018.
Step 2: 4-Phospho-L-aspartate <=> L-Aspartate 4-semialdehyde. Reaction R02291 (asd), as in step 2 of module M00018.
Step 3: L-Aspartate 4-semialdehyde <=> (2S,4S)-4-Hydroxy-2,3,4,5-tetrahydrodipicolinate. L-Aspartate 4-semialdehyde + Pyruvate <=> (2S,4S)-4-Hydroxy-2,3,4,5-tetrahydrodipicolinate + H2O (R10147, EC 4.3.3.7). Catalysed by 4-hydroxy-tetrahydrodipicolinate synthase: dapA (M8233_03310).
Step 4: (2S,4S)-4-Hydroxy-2,3,4,5-tetrahydrodipicolinate <=> 2,3,4,5-Tetrahydrodipicolinate. 2,3,4,5-Tetrahydrodipicolinate + NAD+ + H2O <=> (2S,4S)-4-Hydroxy-2,3,4,5-tetrahydrodipicolinate + NADH + H+ (R04198, EC 1.17.1.8). Catalysed by 4-hydroxy-tetrahydrodipicolinate reductase: dapB (M8233_03295). Alternatively: 2,3,4,5-Tetrahydrodipicolinate + NADP+ + H2O <=> (2S,4S)-4-Hydroxy-2,3,4,5-tetrahydrodipicolinate + NADPH + H+ (R04199, EC 1.17.1.8). Catalysed by 4-hydroxy-tetrahydrodipicolinate reductase: dapB.
Step 5: 2,3,4,5-Tetrahydrodipicolinate <=> LL-2,6-Diaminoheptanedioate. Reaction R07613.
Step 6: LL-2,6-Diaminoheptanedioate <=> meso-2,6-Diaminoheptanedioate (R02735, EC 5.1.1.7). Catalysed by diaminopimelate epimerase: dapF (M8233_03370).
Step 7: meso-2,6-Diaminoheptanedioate <=> L-Lysine. meso-2,6-Diaminoheptanedioate <=> L-Lysine + CO2 (R00451, EC 4.1.1.20). Catalysed by diaminopimelate decarboxylase: lysA (M8233_03735).

[Menaquinone biosynthesis, chorismate (+ polyprenyl-PP) => menaquinol (module M00116, partly present)]
Step 1: Chorismate <=> Isochorismate (R01717, EC 5.4.4.2). Catalysed by menaquinone-specific isochorismate synthase: M8233_10230.
Step 2: Isochorismate <=> 2-Succinyl-5-enolpyruvyl-6-hydroxy-3-cyclohexene-1-carboxylate. Isochorismate + 2-Oxoglutarate <=> 2-Succinyl-5-enolpyruvyl-6-hydroxy-3-cyclohexene-1-carboxylate + CO2 (R08165, EC 2.2.1.9). Catalysed by 2-succinyl-5-enolpyruvyl-6-hydroxy-3-cyclohexene-1-carboxylate synthase: menD (M8233_08490).
Step 3: 2-Succinyl-5-enolpyruvyl-6-hydroxy-3-cyclohexene-1-carboxylate <=> (1R,6R)-6-Hydroxy-2-succinylcyclohexa-2,4-diene-1-carboxylate. Reaction R08166.
Step 4: (1R,6R)-6-Hydroxy-2-succinylcyclohexa-2,4-diene-1-carboxylate <=> 2-Succinylbenzoate. 2-Succinylbenzoate + H2O <=> (1R,6R)-6-Hydroxy-2-succinylcyclohexa-2,4-diene-1-carboxylate (R04031, EC 4.2.1.113). Catalysed by o-succinylbenzoate synthase: M8233_08500.
Step 5: 2-Succinylbenzoate <=> 2-Succinylbenzoyl-CoA. ATP + 2-Succinylbenzoate + CoA <=> AMP + Diphosphate + 2-Succinylbenzoyl-CoA (R04030, EC 6.2.1.26). Catalysed by o-succinylbenzoate---CoA ligase: M8233_08570.
Step 6: 2-Succinylbenzoyl-CoA <=> 1,4-Dihydroxy-2-naphthoyl-CoA. 2-Succinylbenzoyl-CoA <=> 1,4-Dihydroxy-2-naphthoyl-CoA + H2O (R07263, EC 4.1.3.36). Catalysed by naphthoate synthase: M8233_08560.
Step 7: 1,4-Dihydroxy-2-naphthoyl-CoA <=> 1,4-Dihydroxy-2-naphthoate. Reaction R07262.
Step 8: 1,4-Dihydroxy-2-naphthoate + all-trans-Polyprenyl diphosphate <=> Demethylmenaquinol. all-trans-Polyprenyl diphosphate + 1,4-Dihydroxy-2-naphthoate <=> Demethylmenaquinol + Diphosphate + CO2 (R10757, EC 2.5.1.74). Catalysed by 1,4-dihydroxy-2-naphthoate polyprenyltransferase: M8233_08575.
Step 9: Demethylmenaquinol <=> Menaquinol. Demethylmenaquinol + S-Adenosyl-L-methionine <=> Menaquinol + S-Adenosyl-L-homocysteine (R09736, EC 2.1.1.163). Catalysed by demethylmenaquinone methyltransferase / 2-methoxy-6-polyprenyl-1,4-benzoquinol methylase: M8233_10545.

[Siroheme biosynthesis, glutamyl-tRNA => siroheme (module M00846, partly present)]
Step 1: L-Glutamyl-tRNA(Glu) <=> (S)-4-Amino-5-oxopentanoate. Reaction R04109 (M8233_07280), as in step 2 of module M00121.
Step 2: (S)-4-Amino-5-oxopentanoate <=> 5-Aminolevulinate. Reaction R02272 (hemL), as in step 3 of module M00121.
Step 3: 5-Aminolevulinate <=> Porphobilinogen. Reaction R00036 (hemB), as in step 4 of module M00121.
Step 4: Porphobilinogen <=> Hydroxymethylbilane. Reaction R00084 (hemC), as in step 5 of module M00121.
Step 5: Hydroxymethylbilane <=> Uroporphyrinogen III. Reaction R03165.
Step 6: Uroporphyrinogen III <=> Precorrin 2. 2 S-Adenosyl-L-methionine + Uroporphyrinogen III <=> 2 S-Adenosyl-L-homocysteine + Precorrin 2 (R03194, EC 2.1.1.107). Catalysed by uroporphyrin-III C-methyltransferase / precorrin-2 dehydrogenase / sirohydrochlorin ferrochelatase: cobA (M8233_04675).
Step 7: Precorrin 2 <=> Sirohydrochlorin. Precorrin 2 + NAD+ <=> Sirohydrochlorin + NADH + H+ (R03947, EC 1.3.1.76). Catalysed by uroporphyrin-III C-methyltransferase / precorrin-2 dehydrogenase / sirohydrochlorin ferrochelatase: cobA.
Step 8: Sirohydrochlorin <=> Siroheme. Siroheme + 2 H+ <=> Fe2+ + Sirohydrochlorin (R02864, EC 4.99.1.4). Catalysed by uroporphyrin-III C-methyltransferase / precorrin-2 dehydrogenase / sirohydrochlorin ferrochelatase: cobA.

[Shikimate pathway, phosphoenolpyruvate + erythrose-4P => chorismate (module M00022, partly present)]
Step 1: Phosphoenolpyruvate + D-Erythrose 4-phosphate <=> 2-Dehydro-3-deoxy-D-arabino-heptonate 7-phosphate. Phosphoenolpyruvate + D-Erythrose 4-phosphate + H2O <=> 2-Dehydro-3-deoxy-D-arabino-heptonate 7-phosphate + Orthophosphate (R01826, EC 2.5.1.54). Catalysed by 3-deoxy-7-phosphoheptulonate synthase: M8233_06605.
Step 2: 2-Dehydro-3-deoxy-D-arabino-heptonate 7-phosphate <=> 3-Dehydroquinate. 2-Dehydro-3-deoxy-D-arabino-heptonate 7-phosphate <=> 3-Dehydroquinate + Orthophosphate (R03083, EC 4.2.3.4). Catalysed by 3-dehydroquinate synthase: aroB (M8233_06020).
Step 3: 3-Dehydroquinate <=> 3-Dehydroshikimate. 3-Dehydroquinate <=> 3-Dehydroshikimate + H2O (R03084, EC 4.2.1.10). Catalysed by 3-dehydroquinate dehydratase II: aroQ (M8233_10205).
Step 4: 3-Dehydroshikimate <=> Shikimate. Reaction R02413.
Step 5: Shikimate <=> Shikimate 3-phosphate. ATP + Shikimate <=> ADP + Shikimate 3-phosphate (R02412, EC 2.7.1.71). Catalysed by shikimate kinase: M8233_06025.
Step 6: Shikimate 3-phosphate <=> 5-O-(1-Carboxyvinyl)-3-phosphoshikimate. Phosphoenolpyruvate + Shikimate 3-phosphate <=> Orthophosphate + 5-O-(1-Carboxyvinyl)-3-phosphoshikimate (R03460, EC 2.5.1.19). Catalysed by 3-phosphoshikimate 1-carboxyvinyltransferase: aroA (M8233_03575).
Step 7: 5-O-(1-Carboxyvinyl)-3-phosphoshikimate <=> Chorismate. 5-O-(1-Carboxyvinyl)-3-phosphoshikimate <=> Chorismate + Orthophosphate (R01714, EC 4.2.3.5). Catalysed by chorismate synthase: aroC (M8233_06030).

[Tryptophan biosynthesis, chorismate => tryptophan (module M00023, partly present)]
Step 1: Chorismate <=> Anthranilate. Chorismate + Ammonia <=> Anthranilate + Pyruvate + H2O (R00985, EC 4.1.3.27). Catalysed by anthranilate synthase component I: M8233_05155. Alternatively: Chorismate + L-Glutamine <=> Anthranilate + Pyruvate + L-Glutamate (R00986, EC 4.1.3.27). Catalysed by anthranilate synthase component I: M8233_05155.
Step 2: Anthranilate <=> N-(5-Phospho-D-ribosyl)anthranilate. N-(5-Phospho-D-ribosyl)anthranilate + Diphosphate <=> Anthranilate + 5-Phospho-alpha-D-ribose 1-diphosphate (R01073, EC 2.4.2.18). Catalysed by anthranilate phosphoribosyltransferase: trpD (M8233_05750).
Step 3: N-(5-Phospho-D-ribosyl)anthranilate <=> 1-(2-Carboxyphenylamino)-1-deoxy-D-ribulose 5-phosphate (R03509, EC 5.3.1.24). Catalysed by phosphoribosyl isomerase A: priA.
Step 4: 1-(2-Carboxyphenylamino)-1-deoxy-D-ribulose 5-phosphate <=> Indoleglycerol phosphate. 1-(2-Carboxyphenylamino)-1-deoxy-D-ribulose 5-phosphate <=> Indoleglycerol phosphate + CO2 + H2O (R03508, EC 4.1.1.48). Catalysed by indole-3-glycerol phosphate synthase: trpC (M8233_05170).
Step 5: Indoleglycerol phosphate <=> L-Tryptophan. L-Serine + Indoleglycerol phosphate <=> L-Tryptophan + D-Glyceraldehyde 3-phosphate + H2O (R02722, EC 4.2.1.20). Catalysed by tryptophan synthase alpha chain: trpA (M8233_05180); tryptophan synthase beta chain: trpB (M8233_05175), trpB (M8233_10755).

[Trehalose biosynthesis, D-glucose-1P => trehalose (module M00565, partly present)]
Step 1: D-Glucose 1-phosphate <=> ADP-glucose. ATP + D-Glucose 1-phosphate <=> Diphosphate + ADP-glucose (R00948, EC 2.7.7.27). Catalysed by glucose-1-phosphate adenylyltransferase: M8233_01450, glgC (M8233_05530).
Step 2: ADP-glucose <=> Amylose. Reaction R02421.
Step 3: Amylose <=> Starch (R02110, EC 2.4.1.18). Catalysed by 1,4-alpha-glucan branching enzyme: glgB (M8233_01690).
Step 4: Starch <=> Maltodextrin. Starch + n H2O <=> (n+1) Maltodextrin (R11261, EC 3.2.1.68). Catalysed by isoamylase: glgX (M8233_08005).
Step 5: Maltodextrin <=> 1-alpha-D-[(1->4)-alpha-D-Glucosyl](n-1)-alpha-D-glucopyranoside (R01824, EC 5.4.99.15). Catalysed by (1->4)-alpha-D-glucan 1-alpha-D-glucosylmutase: treY (M8233_01755).
Step 6: 1-alpha-D-[(1->4)-alpha-D-Glucosyl](n-1)-alpha-D-glucopyranoside <=> alpha,alpha-Trehalose. 1-alpha-D-[(1->4)-alpha-D-Glucosyl](n-1)-alpha-D-glucopyranoside + H2O <=> alpha,alpha-Trehalose + Maltodextrin (R11256, EC 3.2.1.141). Catalysed by maltooligosyltrehalose trehalohydrolase: treZ (M8233_01760).

[Ornithine-ammonia cycle (module M00978, partly present)]
Step 1: Ammonia <=> L-Glutamine. ATP + L-Glutamate + Ammonia <=> ADP + Orthophosphate + L-Glutamine (R00253, EC 6.3.1.2). Catalysed by glutamine synthetase: glnA (M8233_06425), glnA (M8233_06440).
Step 2: L-Glutamine <=> Carbamoyl phosphate. 2 ATP + L-Glutamine + HCO3- + H2O <=> 2 ADP + Orthophosphate + L-Glutamate + Carbamoyl phosphate (R00575, EC 6.3.5.5). Catalysed by carbamoyl-phosphate synthase large subunit: carB (M8233_05980); carbamoyl-phosphate synthase small subunit: carA (M8233_05985).
Step 3: Carbamoyl phosphate <=> L-Citrulline. Carbamoyl phosphate + L-Ornithine <=> Orthophosphate + L-Citrulline (R01398, EC 2.1.3.3). Catalysed by ornithine carbamoyltransferase: argF (M8233_06890).
Step 4: L-Citrulline <=> N-(L-Arginino)succinate. ATP + L-Citrulline + L-Aspartate <=> AMP + Diphosphate + N-(L-Arginino)succinate (R01954, EC 6.3.4.5). Catalysed by argininosuccinate synthase: M8233_06875.
Step 5: N-(L-Arginino)succinate <=> L-Arginine. N-(L-Arginino)succinate <=> Fumarate + L-Arginine (R01086, EC 4.3.2.1). Catalysed by argininosuccinate lyase: argH (M8233_06870).
Step 6: L-Arginine <=> CO2 + Ammonia. Reaction R13308.

[Pantothenate biosynthesis, valine/L-aspartate => pantothenate (module M00119, partly present)]
Step 1: L-Valine <=> 3-Methyl-2-oxobutanoic acid. Reaction R01214 (M8233_04035), as in step 5 of module M00019.
Step 2: 3-Methyl-2-oxobutanoic acid <=> 2-Dehydropantoate. 5,10-Methylenetetrahydrofolate + 3-Methyl-2-oxobutanoic acid + H2O <=> Tetrahydrofolate + 2-Dehydropantoate (R01226, EC 2.1.2.11). Catalysed by 3-methyl-2-oxobutanoate hydroxymethyltransferase: panB (M8233_06445).
Step 3: 2-Dehydropantoate <=> (R)-Pantoate. Reaction R02472.
Step 4: New starting compound: L-Aspartate <=> beta-Alanine. L-Aspartate <=> beta-Alanine + CO2 (R00489, EC 4.1.1.11). Catalysed by aspartate 1-decarboxylase: M8233_09740.
Step 5: (R)-Pantoate + beta-Alanine <=> Pantothenate. ATP + (R)-Pantoate + beta-Alanine <=> AMP + Diphosphate + Pantothenate (R02473, EC 6.3.2.1). Catalysed by pantoate--beta-alanine ligase: panC (M8233_00420).

[Phenylalanine biosynthesis, chorismate => phenylpyruvate => phenylalanine (module M00024, partly present)]
Step 1: Chorismate <=> Prephenate (R01715, EC 5.4.99.5). Catalysed by chorismate mutase: M8233_07085.
Step 2: Prephenate <=> Phenylpyruvate. Prephenate <=> Phenylpyruvate + H2O + CO2 (R01373, EC 4.2.1.51). Catalysed by prephenate dehydratase: pheA (M8233_00285).
Step 3: Phenylpyruvate <=> L-Phenylalanine. L-Phenylalanine + 2-Oxoglutarate <=> Phenylpyruvate + L-Glutamate (R00694, EC 2.6.1.1, 2.6.1.9). Catalysed by aspartate aminotransferase: M8233_08290; histidinol-phosphate aminotransferase: M8233_03405, M8233_09655.

[Further reactions]
- OPC8-CoA <=> trans-2-Enoyl-OPC8-CoA. OPC8-CoA + FAD <=> trans-2-Enoyl-OPC8-CoA + FADH2 (R07888, EC 1.3.3.6). Catalysed by acyl-CoA oxidase: M8233_05540.
- 3-Oxo-OPC8-CoA <=> OPC6-CoA. OPC6-CoA + Acetyl-CoA <=> CoA + 3-Oxo-OPC8-CoA (R07891, EC 2.3.1.16). Catalysed by acetyl-CoA acyltransferase: M8233_09270.
- OPC6-CoA <=> trans-2-Enoyl-OPC6-CoA. OPC6-CoA + FAD <=> trans-2-Enoyl-OPC6-CoA + FADH2 (R07892, EC 1.3.3.6). Catalysed by acyl-CoA oxidase: M8233_05540.
- 3-Oxo-OPC6-CoA <=> OPC4-CoA. OPC4-CoA + Acetyl-CoA <=> CoA + 3-Oxo-OPC6-CoA (R07895, EC 2.3.1.16). Catalysed by acetyl-CoA acyltransferase: M8233_09270.
- OPC4-CoA <=> trans-2-Enoyl-OPC4-CoA. OPC4-CoA + FAD <=> trans-2-Enoyl-OPC4-CoA + FADH2 (R07896, EC 1.3.3.6). Catalysed by acyl-CoA oxidase: M8233_05540.
- 3-Oxo-OPC4-CoA <=> (+)-7-Isojasmonic acid CoA. (+)-7-Isojasmonic acid CoA + Acetyl-CoA <=> CoA + 3-Oxo-OPC4-CoA (R07899, EC 2.3.1.16). Catalysed by acetyl-CoA acyltransferase: M8233_09270.
- Acetyl-CoA <=> Acetoacetyl-CoA. 2 Acetyl-CoA <=> CoA + Acetoacetyl-CoA (R00238, EC 2.3.1.16, 2.3.1.9). Catalysed by acetyl-CoA C-acetyltransferase: M8233_01435, M8233_03530, M8233_05550, M8233_09270, M8233_09865.
- Glycolate + Oxygen <=> Glyoxylate + Hydrogen peroxide (R00475, EC 1.1.3.15). Catalysed by glycolate dehydrogenase FAD-linked subunit: M8233_10595.
- Hydrogen peroxide <=> Oxygen. 2 Hydrogen peroxide <=> Oxygen + 2 H2O (R00009, EC 1.11.1.6). Catalysed by catalase: M8233_00875, M8233_02110.
- Glycine <=> L-Serine. 5,10-Methylenetetrahydrofolate + Glycine + H2O <=> Tetrahydrofolate + L-Serine (R00945, EC 2.1.2.1). Catalysed by glycine hydroxymethyltransferase: M8233_02115.
- Hydroxypyruvate <=> D-Glycerate. D-Glycerate + NAD+ <=> Hydroxypyruvate + NADH + H+ (R01388, EC 1.1.1.26). Catalysed by glyoxylate reductase: M8233_00450.
- Glycine <=> Ammonia. Glycine + Tetrahydrofolate + NAD+ <=> 5,10-Methylenetetrahydrofolate + Ammonia + CO2 + NADH + H+ (R01221, EC 1.4.1.27). Catalysed by glycine cleavage system P protein (glycine dehydrogenase): gcvP (M8233_01265); dihydrolipoyl dehydrogenase: lpdA (M8233_06385); glycine cleavage system T protein (aminomethyltransferase): gcvT (M8233_01270); glycine cleavage system H protein: gcvH (M8233_06655).
- 2-Methoxy-6-all-trans-polyprenyl-1,4-benzoquinol <=> 5-Methoxy-2-methyl-3-(all-trans-polyprenyl)benzene-1,4-diol. S-Adenosyl-L-methionine + 2-Methoxy-6-all-trans-polyprenyl-1,4-benzoquinol <=> S-Adenosyl-L-homocysteine + 5-Methoxy-2-methyl-3-(all-trans-polyprenyl)benzene-1,4-diol (R09737, EC 2.1.1.201). Catalysed by demethylmenaquinone methyltransferase / 2-methoxy-6-polyprenyl-1,4-benzoquinol methylase: M8233_10545.
- D-Fructose 6-phosphate <=> D-Mannose 6-phosphate. D-Mannose 6-phosphate <=> D-Fructose 6-phosphate (R00772, EC 5.3.1.8). Catalysed by mannose-6-phosphate isomerase: manA (M8233_02380).
- D-Mannose 6-phosphate <=> D-Mannose 1-phosphate (R01818, EC 5.4.2.8). Catalysed by phosphomannomutase: M8233_01535, M8233_02710.
- D-Mannose 1-phosphate <=> GDP-mannose. GTP + D-Mannose 1-phosphate <=> Diphosphate + GDP-mannose (R00885, EC 2.7.7.13). Catalysed by mannose-1-phosphate guanylyltransferase: M8233_02205.
- Indoleglycerol phosphate <=> Indole. Indoleglycerol phosphate <=> Indole + D-Glyceraldehyde 3-phosphate (R02340, EC 4.2.1.20). Catalysed by tryptophan synthase alpha chain: trpA; tryptophan synthase beta chain: trpB.
- L-Methionine <=> S-Adenosyl-L-methionine. Orthophosphate + Diphosphate + S-Adenosyl-L-methionine <=> ATP + L-Methionine + H2O (R00177, EC 2.5.1.6). Catalysed by S-adenosylmethionine synthetase: metK (M8233_05950).
- (2S)-2-Nitrobutanedioate <=> Nitrite. (2S)-2-Nitrobutanedioate <=> Fumarate + Nitrite (R12947, EC 4.3.99.5). Catalysed by nitrosuccinate lyase: M8233_09630.
- L-Arogenate <=> L-Phenylalanine. L-Arogenate <=> L-Phenylalanine + H2O + CO2 (R00691, EC 4.2.1.51). Catalysed by prephenate dehydratase: pheA.
- Cadaverine => N-Hydroxycadaverine. Cadaverine + FADH2 + Oxygen <=> N-Hydroxycadaverine + FAD + H2O (R13598, EC 1.14.13.-). Catalysed by putrescine/cadaverine/1,3-diaminopropane N-hydroxylase: M8233_04985.
